Galactose Degradation/Leloir Pathway (SMP0428391)

Organism: Paraprevotella xylaniphila YIT 11841
Category: Metabolite Pathway / Metabolic
Propagated by homology from SMP0000903

Description:
The degradation of galactose, also known as Leloir pathway, requires 3 main enzymes once Beta-D-galactose has been converted to galactose through an Aldose-1-epimerase. These are: galactokinase , galactose-1-phosphate uridylyltransferase and UDP-glucose 4-epimerase. Beta-D-galactose can be uptaken from the environment through a galactose proton symporter. It can also be produced by lactose degradation involving a lactose permease to uptake lactose from the environment and a beta-galactosidase to turn lactose into Beta-D-galactose. Galactose is degraded through the following process: Beta-D-galactose is introduced into the cytoplasm through a galactose proton symporter, or it can be synthesized from an alpha lactose that is introduced into the cytoplasm through a lactose permease. Alpha lactose interacts with water through a beta-galactosidase resulting in a beta-D-glucose and beta-D-galactose. Beta-D-galactose is isomerized into D-galactose. D-Galactose undergoes phosphorylation through a galactokinase, hence producing galactose 1 phosphate. On the other side of the pathway, a gluose-1-phosphate (product of the interaction of alpha-D-glucose 6-phosphate with a phosphoglucomutase resulting in a alpha-D-glucose-1-phosphate, an isomer of Glucose 1-phosphate, or an isomer of Beta-D-glucose 1-phosphate) interacts with UTP and a hydrogen ion in order to produce a uridine diphosphate glucose. This is followed by the interaction of galactose-1-phosphate with an established amount of uridine diphosphate glucose through a galactose-1-phosphate uridylyltransferase, which in turn output a glucose-1-phosphate and a uridine diphosphate galactose. The glucose -1-phosphate is transformed into a uridine diphosphate glucose through UTP--glucose-1-phosphate uridylyltransferase. The product, uridine diphosphate glucose, can undergo a reversible reaction in which it can be turned into uridine diphosphategalactose through an UDP-glucose 4-epimerase, and so the cycle can keep going as long as more lactose or galactose is imported into the cell.